Pathway: Acarbose and validamycin biosynthesis - Stutzerimonas stutzeri A1501
KEGG pathway psa00525
Organism: Stutzerimonas stutzeri A1501 (Prokaryotes > Bacteria > other Gammaproteobacteria > Stutzerimonas)
Genes are placed on KEGG's reference pathway by orthology. The organism may not use every step.
Class: Metabolism > Biosynthesis of other secondary metabolites

Reactions:
- D-Glucose 1-phosphate => dTDP-glucose. dTTP + D-Glucose 1-phosphate <=> Diphosphate + dTDP-glucose (R02328, EC 2.7.7.24). Catalysed by glucose-1-phosphate thymidylyltransferase: PST_0083.
- dTDP-glucose => dTDP-4-oxo-6-deoxy-D-glucose. dTDP-glucose <=> dTDP-4-oxo-6-deoxy-D-glucose + H2O (R06513, EC 4.2.1.46). Catalysed by dTDP-glucose 4,6-dehydratase: rfbB-2 (PST_0084).

Compounds on the reference map, across all species:
D-Glucose 1-phosphate; dTDP-glucose; dTDP-4-amino-4,6-dideoxy-D-glucose; Acarbose; dTDP-4-oxo-6-deoxy-D-glucose; Validamycin A; 2-epi-5-epi-Valiolone; 2-epi-5-epi-Valiolone 7-phosphate; 5-epi-Valiolone 7-phosphate; 5-epi-Valiolone; 2-Keto-5-epi-valiolone; Valienone; Valienone 7-phosphate; Salbostatin; Cetoniacytone A; Validoxylamine A; alpha-D-Sedoheptulopyranose 7-phosphate; Acarbose 7IV-phosphate; 5-epi-Valiolol 7-phosphate; 1-epi-Valienol 7-phosphate; 1,7-Diphospho-1-epi-valienol; NDP-1-epi-valienol 7-phosphate; dTDP-acarviose-7-phosphate; 1-epi-Valienol 1-phosphate; NDP-1-epi-valienol; Salbostatin 6'-phosphate; Validamine 7-phosphate; Validone 7-phosphate; Validoxylamine A 7'-phosphate; 2-Amino-5-epi-valiolone; 2-Aminovalienone; Cetoniacytone B; Validamycin B; Valienol 1-phosphate; GDP-valienol; Valienol 7-phosphate

Related pathways:
- Pentose phosphate pathway; Amino sugar and nucleotide sugar metabolism
